Arginine and proline metabolism in Lacticaseibacillus casei UCD174
Subsystem of Lactobacillus casei UCD174 (Tjmoutinho/Lactobacillus), a genome-scale metabolic model of Lacticaseibacillus casei UCD174. It holds 11 reactions and 8 genes.
The model file names no subsystems; reactions are grouped by the subsystem or pathway that their identifiers have in BiGG, VMH, KEGG or MetaCyc, so a group may be only a fragment of its pathway.

- ATP + L-Glutamate ⇌ ADP + L-Glutamyl 5-phosphate in the cytosol. ATP:L-glutamate 5-phosphotransferase (EC 2.7.2.11), encoded by 1051659_._3_._peg_._2656.
- NADPH + H+ + L-Glutamyl 5-phosphate → NADP + Phosphate + L-Glutamate5-semialdehyde in the cytosol. L-glutamate-5-semialdehyde:NADP+ 5-oxidoreductase (phosphorylating) (EC 1.2.1.41), encoded by 1051659_._3_._peg_._2655.
- L-Glutamate5-semialdehyde → H2O + H+ + 1-Pyrroline-5-carboxylate in the cytosol. L-glutamate 5-semialdehyde dehydratase (spontaneous), no gene assigned.
- NADP + L-Proline ⇌ NADPH + 2 H+ + 1-Pyrroline-5-carboxylate in the cytosol. L-Proline:NADP+ 5-oxidoreductase (EC 1.5.1.2), encoded by 1051659_._3_._peg_._1978.
- NAD + L-Proline ⇌ NADH + 2 H+ + 1-Pyrroline-5-carboxylate in the cytosol. L-Proline:NAD+ 5-oxidoreductase (EC 1.5.1.2), encoded by 1051659_._3_._peg_._1978.
- L-Glutamate + L-Glutamate5-semialdehyde → 2-Oxoglutarate + Ornithine in the cytosol. L-Ornithine:2-oxo-acid aminotransferase (EC 2.6.1.13), no gene assigned.
- Ornithine + H+ → CO2 + Putrescine in the cytosol. L-ornithine carboxy-lyase (putrescine-forming) (EC 4.1.1.17), encoded by 1051659_._3_._peg_._1804 or 1051659_._3_._peg_._194.
- L-Arginine + GABA ⇌ Ornithine + 4-Guanidinobutanoate in the cytosol. L-Arginine:4-aminobutanoate amidinotransferase (EC 2.1.4.1), encoded by 1051659_._3_._peg_._1830.
- H2O + NADP + gamma-glutamyl-gamma-butyraldehyde → NADPH + 2 H+ + gamma-Glutamyl-GABA in the cytosol. gamma-glutamyl-gamma aminobutyric acid dehydrogenase (EC 1.2.1.-), encoded by 1051659_._3_._peg_._197.
- H2O + NAD + 4-Aminobutanal → NADH + 2 H+ + GABA in the cytosol. 4-aminobutanal:NAD+ 1-oxidoreductase (EC 1.2.1.-, 1.2.1.19, 1.2.1.3), encoded by 1051659_._3_._peg_._197 or 1051659_._3_._peg_._2724.
- H2O + NAD + gamma-glutamyl-gamma-butyraldehyde → NADH + 2 H+ + gamma-Glutamyl-GABA in the cytosol. rxn05126 (EC 1.2.1.-), encoded by 1051659_._3_._peg_._197.

Genes: 1051659_._3_._peg_._2656, 1051659_._3_._peg_._1804, 1051659_._3_._peg_._194, 1051659_._3_._peg_._197, 1051659_._3_._peg_._1978, 1051659_._3_._peg_._1830, 1051659_._3_._peg_._2724, 1051659_._3_._peg_._2655